Phospholipid Biosynthesis CL(12:0/14:1(9Z)/15:1(11Z)/27:1(9Z)) (PW758119)

Organism: Escherichia coli
Category: Metabolic

Summary:
Phospholipids are membrane components in E. coli. The major phospholipids of E. coli are phosphatidylethanolamine, phosphatidylglycerol and cardiolipin. All phospholipids contain sn-glycerol-3-phosphate esterified with fatty acids at the sn-1 and sn-2 positions. The reaction starts from a glycerone phosphate (dihydroxyacetone phosphate) produced in glycolysis. The glycerone phosphate is transformed to a sn-glycerol 3-phosphate (glycerol 3 phosphate) by NADPH driven glycerol-3-phosphate dehydrogenase. Sn-glycerol 3-phosphate is transformed to a 1-acyl-sn-glycerol 3-phosphate(1-oleyl-2-lyso-phosphatidate , 1-palmitoylglycerol 3-phosphate , 1-stearoyl-sn-glycerol 3-phosphate). This can be achieve by a sn-glycerol-3-phosphate 1-0-acyltransferase that interacts either with a long-chain acyl-CoA or with an acyl-[acp]. The 1-acyl-sn-glycerol 3-phosphate is transformed into a 1,2-diacyl-sn-glycerol 3-phosphate through a 1-acylglycerol-3-phosphate O-acyltransferase. This compound is then converted into a CPD-diacylglycerol through a CTP (phosphatidate cytididyltransferase. CPD-diacylglycerol can be transformed either to a L-1-phosphatidylserine or a L-1-phosphatidylglycerol-phosphate through a phosphatidylserine synthase or a phosphatidylglycerophosphate synthase respectively. The L-1-phosphatidylserine transforms into L-1-phosphatidylethanolamine through a phosphatidylserine decarboxylase, o the other hand L-1-phosphatidylglycerol-phosphate gets transformed into a L-1-phosphatidyl-glycerol through a phosphatidylglycerophosphatase. These 2 products combines produce a cardiolipin and a ethanolamine. The L-1 phosphatidyl-glycerol can also interact with cardiolipin synthase resulting in a glycerol and a cardiolipin.

References:
PMID 26443744